Lipoic acid Metabolism in Komagataella pastoris
Subsystem of Pichia pastoris GEM model (genmnz/ashry), a genome-scale metabolic model of Komagataella pastoris. It holds 6 reactions.

1. octanoyl-[acp]:protein N6-octanoyltransferase, EC 2.3.1.181
   Octanoyl-ACP + Apoprotein => H+ + acyl carrier protein + Enzyme N6-(octanoyl)lysine  (mitochondria)

2. protein N6-(octanoyl)lysine:sulfur sulfurtransferase, EC 2.8.1.8
   2 S-Adenosyl-L-methionine + Enzyme N6-(octanoyl)lysine + 2 Sulfur => Lipoamide + 2 L-Methionine + 2 5'-Deoxyadenosine  (mitochondria)

3. octanoyl-[acp]:sulfur sulfurtransferase, EC 2.8.1.8
   2 S-Adenosyl-L-methionine + Octanoyl-ACP + 2 Sulfur => 2 L-Methionine + 2 5'-Deoxyadenosine + Lipoyl-[acp]  (mitochondria)

4. lipoyl-[acp]:protein N6-lipoyltransferase, EC 2.3.1.181
   Apoprotein + Lipoyl-[acp] => acyl carrier protein + Lipoamide  (mitochondria)

5. ATP:lipoate adenylyltransferase, EC 2.7.7.63
   H+ + ATP + Lipoate => Diphosphate + Lipoyl-AMP  (cytosol)

6. lipoate protein ligase, EC 2.7.7.63
   Lipoyl-AMP + Apoprotein => 2 H+ + AMP + Protein N6-(lipoyl)lysine  (cytosol)